siroheme biosynthesis in an organism or community that the file does not name
Subsystem of A_muciniphila_BAA835 (cumbof/muODE), a genome-scale metabolic model of an organism or community that the file does not name. It holds 3 reactions and 1 gene.

1. S-Adenosyl-L-methionine:uroporphyrin-III C-methyltransferase (rxn02287_c0), EC 2.1.1.107
   2 S-Adenosyl-L-methionine + UroporphyrinogenIII <-> H+ + 2 S-Adenosyl-homocysteine + Precorrin 2  (cytosol)
   Genes: NC_010655_1_899

2. S-adenosyl-L-methionine:uroporphyrinogen-III C-methyltransferase (rxn05005_c0), EC 2.1.1.107
   S-Adenosyl-L-methionine + UroporphyrinogenIII <-> H+ + S-Adenosyl-homocysteine + Precorrin 1  (cytosol)
   Genes: NC_010655_1_899

3. S-adenosyl-L-methionine:precorrin-1 C-methyltransferase (rxn05006_c0), EC 2.1.1.107
   S-Adenosyl-L-methionine + Precorrin 1 <-> S-Adenosyl-homocysteine + Precorrin 2  (cytosol)
   Genes: NC_010655_1_899